One subsystem of 1461580.3 (emmamglass/ProbioticsAndWomensHealth), a genome-scale metabolic model of Neobacillus jeddahensis: 32 reactions and 45 genes.
The model file names no subsystems; reactions are grouped by the subsystem or pathway that their identifiers have in BiGG, VMH, KEGG or MetaCyc, so a group may be only a fragment of its pathway.
Identifiers like nmk:CHR53_21225 are KEGG genes, often of other species, which seem to stand in for this genome's matching genes.

- (2R)-3-Sulfolactate + NAD ⇌ 3-Sulfopyruvate + NADH + H+ in the cytosol. (R)-2-hydroxyacid:NAD+ oxidoreductase (EC 1.1.1.272, 1.1.1.337), encoded by nmk:CHR53_21225.
- L-Cysteate + 2-Oxoglutarate ⇌ L-Glutamate + 3-Sulfopyruvate in the cytosol. L-Cysteate:2-oxoglutarate aminotransferase (EC 2.6.1.1), encoded by gst:HW35_03185.
- 4-methylthio 2-oxobutyrate + L-Glutamate ⇌ L-Methionine + 2-Oxoglutarate in the cytosol. 2-keto-4-methylthiobutyrate transamination (EC 2.6.1.5, 2.6.1.57), encoded by mdv:C5Q96_00430.
- 3-Sulfinoalanine + 2-Oxoglutarate ⇌ 3-Sulfinopyruvate + L-Glutamate in the cytosol. 3-Sulfino-L-Alanine:2-Oxoglutarate Aminotransferase (EC 2.6.1.1), encoded by gst:HW35_03185.
- L-Glutamate + Mercaptopyruvate ⇌ 2-Oxoglutarate + L-Cysteine in the cytosol. CGT (EC 2.6.1.1, 2.6.1.3), encoded by gst:HW35_03185.
- H2O + L-Cysteine → NH3 + Pyruvate + H+ + H2S in the cytosol. L-Cysteine Hydrogen-Sulfide-Lyase (Deaminating; Pyruvate-Forming) (EC 4.1.99.1, 4.4.1.1, 4.4.1.28), encoded by gst:HW35_04705 or pana:BBH88_05635 or bag:Bcoa_0682 or fno:Fnod_0217.
- L-Cystine + H2O ⇌ Thiocysteine + NH3 + Pyruvate in the cytosol. L-Cystine L-Cysteine-Lyase (Deaminating) (EC 4.4.1.1, 4.4.1.8), encoded by gst:HW35_04705 or pana:BBH88_05635 or bag:Bcoa_0682 or fno:Fnod_0217.
- Sulfite + Mercaptopyruvate ⇌ Pyruvate + H2S2O3 in the cytosol. 3-Mercaptopyruvate:cyanide sulfurtransferase (EC 2.8.1.2), encoded by nph:NP_2670A or gst:HW35_03000.
- H2S + O-Acetyl-L-homoserine → Homocysteine + Acetate in the cytosol. O-Acetyl-L-Homoserine:Hydrogen Sulfide S-(3-Amino-3-Carboxypropyl)Transferase (EC 2.5.1.49, 4.2.99.10), encoded by bko:CKF48_03020 or nmk:CHR53_22765.
- 5-Methyltetrahydrofolate + Homocysteine ⇌ L-Methionine + Tetrahydrofolate in the cytosol. 5-Methyltetrahydrofolate:L-homocysteine S-methyltransferase (EC 2.1.1.13), encoded by daa:AKL17_2636 or gst:HW35_06670.
- H2O + L-Methionine → MTTL + NH3 + 2-Oxobutyrate in the cytosol. L-Methionine methanethiol-lyase (deaminating) (EC 4.4.1.11), encoded by cbi:CLJ_B0032 or ppun:PP4_08180.
- H2O + L-Methionine + trdox ⇌ L-Methionine S-oxide + trdrd in the cytosol. L-methionine:oxidized-thioredoxin S-oxidoreductase (EC 1.8.4.13, 1.8.4.14), encoded by nmk:CHR53_21425.
- H2O + ATP + L-Methionine → Phosphate + PPi + S-Adenosyl-L-methionine + H+ in the cytosol. Methionine Adenosyltransferase (EC 2.5.1.6), encoded by bif:N288_20220.
- S-Adenosyl-L-methionine + H+ → CO2 + S-Adenosylmethioninamine in the cytosol. Adenosylmethionine Decarboxylase (EC 4.1.1.50), encoded by gst:HW35_06080 or gst:HW35_05605.
- Putrescine + S-Adenosylmethioninamine ⇌ 5-Methylthioadenosine + Spermidine + H+ in the cytosol. Putrescine Aminopropyltransferase (EC 2.5.1.16), encoded by bon:A361_26215.
- Spermine + H+ + 5-Methylthioadenosine ⇌ Spermidine + S-Adenosylmethioninamine in the cytosol. S-Adenosylmethioninamine:Spermidine 3-Aminopropyltransferase (EC 2.5.1.16, 2.5.1.22), encoded by bon:A361_26215.
- H2O + 5-Methylthioadenosine ⇌ 5-Methylthio-D-ribose + Adenine in the cytosol. 5'-methylthioadenosine nucleosidase (EC 3.2.2.16, 3.2.2.9), encoded by bagr:BA6348_10110 or gst:HW35_04715.
- methylthioribose-1-phosphate + Adenine → Phosphate + 5-Methylthioadenosine in the cytosol. S-Methyl-5'-Thioadenosine:Phosphate S-Methyl-5-Thio-Alpha-D-Ribosyl-Transferase (EC 2.4.2.28), encoded by thep:DYI95_005460 or thef:E1B22_09150.
- H2O + S-Adenosyl-homocysteine ⇌ S-Ribosylhomocysteine + Adenine in the cytosol. S-Adenosyl-L-homocysteine homocysteinylribohydrolase (EC 3.2.2.9), encoded by bagr:BA6348_10110 or gst:HW35_04715.
- S-Ribosylhomocysteine → N-(3-Oxododecanoyl)homoserine lactone + Homocysteine in the cytosol. S-(5-deoxy-D-ribos-5-yl)-L-homocysteine homocysteine-lyase[(4S)-4,5-dihydroxypentan-2,3-dione-forming] (EC 4.4.1.21), encoded by gst:HW35_06350.
- Homocysteine + 5-Methyltetrahydropteroyltri-L-glutamate → L-Methionine + Tetrahydropteroyltri-L-glutamate in the cytosol. 5-Methyltetrahydropteroyltriglutamate---Homocysteine S-Methyltransferase (EC 2.1.1.14), encoded by beo:BEH_02330.
- DNA cytosine + S-Adenosyl-L-methionine ⇌ DNA 5-methylcytosine + S-Adenosyl-homocysteine + H+ in the cytosol. DNA (cytosine-5-)-methyltransferase (EC 2.1.1.37), encoded by azi:AzCIB_0130 or ank:AnaeK_3948 or chm:B842_05150 or bpu:BPUM_0656.
- H2S + O-Acetyl-L-serine → Acetate + L-Cysteine in the cytosol. Cysteine Synthase (EC 2.5.1.47, 2.5.1.65), encoded by pfla:Pflav_073950 or gst:HW35_06015 or gst:HW35_10385 or toc:Toce_0711 or bph:Bphy_7479.
- L-Cysteine + O-Acetyl-L-homoserine → Acetate + H+ + Cystathionine in the cytosol. O-Acetyl-L-Homoserine Succinate-Lyase (Adding Cysteine) (EC 2.5.1.48), encoded by nmk:CHR53_22360 or bmeg:BG04_5937.
- L-Cysteine + O-Succinyl-L-homoserine → (2R)-2-azaniumyl-4-{[(2R)-2-azaniumyl-2-carboxylatoethyl]sulfanyl}butanoate + Succinate + H+ in the cytosol. O-Succinylhomoserine (Thiol)-Lyase (EC 2.5.1.48, 4.2.99.9), encoded by nmk:CHR53_22360 or bmeg:BG04_5937.
- H2O + (2R)-2-azaniumyl-4-{[(2R)-2-azaniumyl-2-carboxylatoethyl]sulfanyl}butanoate → NH3 + Pyruvate + Homocysteine in the cytosol. Beta-cystathionase (EC 4.4.1.8), encoded by pana:BBH88_05635 or bag:Bcoa_0682 or fno:Fnod_0217.
- L-Homoserine + Succinyl-CoA → O-Succinyl-L-homoserine + CoA in the cytosol. Homoserine O-Succinyltransferase (EC 2.3.1.46), encoded by nmk:CHR53_18445 or ssyi:EKG83_28255.
- H2O + O-Succinyl-L-homoserine → NH3 + Succinate + H+ + 2-Oxobutyrate in the cytosol. METBALT-RXN (EC 2.5.1.48, 4.3.1.-), encoded by nmk:CHR53_22360 or bmeg:BG04_5937.
- Acetyl-CoA + L-Homoserine → CoA + O-Acetyl-L-homoserine in the cytosol. Acetyl-CoA:L-homoserine O-acetyltransferase (EC 2.3.1.31), encoded by nmk:CHR53_18445 or ssyi:EKG83_28255.
- 3-Mercaptolactate + NAD ⇌ Mercaptopyruvate + NADH + H+ in the cytosol. 3-Mercaptolactate:NAD+ oxidoreductase (EC 1.1.1.27), encoded by apak:AP3564_04575 or nmk:CHR53_19830.
- Acetyl-CoA + L-Serine ⇌ CoA + O-Acetyl-L-serine in the cytosol. Serine Acetyltransferase (EC 2.3.1.30), encoded by gst:HW35_10610 or mpl:Mpal_1220.
- L-Serine ⇌ Dehydroalanine + H2O in the cytosol. L-Serine hydro-lyase (deaminating) (EC 4.3.1.17), encoded by gst:HW35_16620 or nmk:CHR53_09505.

Genes: bon:A361_26215, thep:DYI95_005460, thef:E1B22_09150, gst:HW35_06080, gst:HW35_05605, bko:CKF48_03020, nmk:CHR53_22765, mdv:C5Q96_00430, nmk:CHR53_21225, nmk:CHR53_18445, ssyi:EKG83_28255, pfla:Pflav_073950, gst:HW35_06015, gst:HW35_10385, toc:Toce_0711, bph:Bphy_7479, gst:HW35_04705, pana:BBH88_05635, bag:Bcoa_0682, fno:Fnod_0217, apak:AP3564_04575, nmk:CHR53_19830, bagr:BA6348_10110, gst:HW35_04715, nmk:CHR53_22360, bmeg:BG04_5937, cbi:CLJ_B0032, ppun:PP4_08180, nph:NP_2670A, gst:HW35_03000, nmk:CHR53_21425, daa:AKL17_2636, gst:HW35_06670, azi:AzCIB_0130, ank:AnaeK_3948, chm:B842_05150, bpu:BPUM_0656, gst:HW35_10610, mpl:Mpal_1220, gst:HW35_16620, nmk:CHR53_09505, beo:BEH_02330, bif:N288_20220, gst:HW35_03185, gst:HW35_06350

Subsystem: Cysteine and methionine metabolism